1262966.0 (lanl/friendlyNets): genome-scale metabolic model of Candidatus Apopatosoma intestinale
File 1262966.0.xml in the GitHub repository lanl/friendlyNets.

The model has 738 reactions, 769 metabolites and 341 genes. Metabolites by compartment: cytosol 690, extracellular space 79.
The model file names no subsystems; reactions are grouped by the subsystem or pathway that their identifiers have in BiGG, VMH, KEGG or MetaCyc, so a group may be only a fragment of its pathway.

Subsystems (reactions, genes):
- Reactions with no subsystem: 193, 132
- Transport: 84, 43
- Exchange and demand reactions: 82, 0
- Pyrimidine metabolism: 47, 16
- Purine metabolism: 41, 17
- Alanine, aspartate and glutamate metabolism: 14, 11
- Porphyrin and chlorophyll metabolism: 14, 1
- Glycine, serine and threonine metabolism: 13, 9
- Arginine and proline metabolism: 12, 6
- Pentose phosphate pathway: 12, 11
- Amino sugar and nucleotide sugar metabolism: 11, 9
- Terpenoid backbone biosynthesis: 11, 5
- Fatty acid biosynthesis: 11, 4
- Fructose and mannose metabolism: 10, 6
- Galactose metabolism: 10, 7
- Phenylalanine, tyrosine and tryptophan biosynthesis: 9, 7
- One carbon pool by folate: 9, 6
- Lysine biosynthesis: 9, 7
- Ubiquinone and other terpenoid-quinone biosynthesis: 9, 0
- Glycolysis / Gluconeogenesis: 8, 8
- Starch and sucrose metabolism: 8, 8
- Nicotinate and nicotinamide metabolism: 7, 3
- Pentose and glucuronate interconversions: 7, 5
- Cysteine and methionine metabolism: 6, 5
- Peptidoglycan biosynthesis: 6, 4
- Pantothenate and CoA biosynthesis: 5, 3
- Glycerophospholipid metabolism: 5, 2
- Citrate cycle (TCA cycle): 5, 3
- Propanoate metabolism: 4, 5
- Folate biosynthesis: 3, 2
- Carbon fixation in photosynthetic organisms: 3, 3
- Biotin metabolism: 3, 1
- D-Glutamine and D-glutamate metabolism: 3, 3
- Vitamin B6 metabolism: 3, 1
- biotin biosynthesis I: 3, 1
- superpathway of chorismate metabolism: 3, 0
- ubiquinol-8 biosynthesis (eukaryotic): 3, 0
- glycine biosynthesis II: 3, 0
- Methane metabolism: 2, 2
- Riboflavin metabolism: 2, 1
- Pyruvate metabolism: 2, 3
- Lipoic acid metabolism: 2, 1
- D-Alanine metabolism: 2, 3
- Glyoxylate and dicarboxylate metabolism: 2, 3
- long-chain fatty acid activation: 2, 1
- Glycerolipid metabolism: 2, 1
- glycine betaine biosynthesis IV (from glycine): 2, 0
- Thiamine metabolism: 2, 0
- (aminomethyl)phosphonate degradation: 1, 1
- D-arabinose degradation II: 1, 1
- Taurine and hypotaurine metabolism: 1, 1
- Valine, leucine and isoleucine degradation: 1, 1
- Histidine metabolism: 1, 3
- Phenylalanine metabolism: 1, 1
- poly(ribitol phosphate) wall teichoic acid biosynthesis I (B. subtilis): 1, 1
- L-lysine biosynthesis I: 1, 1
- rubber biosynthesis: 1, 1
- Glutathione metabolism: 1, 2
- ATP biosynthesis: 1, 6
- Butanoate metabolism: 1, 1
- acetoin degradation: 1, 1
- Sulfur metabolism: 1, 1
- enterobacterial common antigen biosynthesis: 1, 1
- Lipopolysaccharide biosynthesis: 1, 1
- 9-decynoate biosynthesis: 1, 1
- sedoheptulose bisphosphate bypass: 1, 1
- methylerythritol phosphate pathway I: 1, 1
- UDP-N-acetyl-beta-L-fucosamine biosynthesis: 1, 1
- glycogen degradation I: 1, 1
- Nitrogen metabolism: 1, 0
- Lysine degradation: 1, 0
- Valine, leucine and isoleucine biosynthesis: 1, 0
- Tryptophan metabolism: 1, 0
- L-lysine degradation VII: 1, 0
- choline-O-sulfate degradation: 1, 0
- trehalose biosynthesis I: 1, 0
- pyridoxal 5'-phosphate biosynthesis II: 1, 0

Biomass reaction biomass: 0.00719528 Siroheme + 0.00719528 Calomide + 0.00719528 Mn2+ + 0.0544956 L-Tryptophan + 0.00309563 glycerol teichoic acid (n=45), linked, unsubstituted + 0.0251172 Phosphatidylglycerol dioctadecanoyl + 0.00719528 Sulfate + 0.00309563 Stearoyllipoteichoic acid (n=24), linked, glucose substituted + 0.0251172 phosphatidylethanolamine dioctadecanoyl + 0.193398 L-Arginine + 0.00719528 Heme + 0.0251172 Stearoylcardiolipin (B. subtilis) + 0.00719528 TPP + 0.00309563 glycerol teichoic acid (n=45), linked, D-ala substituted + 0.00309563 tcam + 0.00719528 Ca2+ + 0.00719528 GSH + 0.00309563 Stearoyllipoteichoic acid (n=24), linked, D-alanine substituted + 0.00719528 Cl- + 0.00719528 5-Methyltetrahydrofolate + 0.323695 L-Lysine + 0.00309563 glycerol teichoic acid (n=45), linked, glucose substituted + 0.00719528 Co2+ + 0.00719528 2-Demethylmenaquinone 8 + 0.0116907 dGTP + 0.00719528 S-Adenosyl-L-methionine + 0.409331 Glycine + 0.176189 L-Phenylalanine + RNA transcription + Protein biosynthesis + 0.161028 L-Proline + 0.00719528 Tetrahydrofolate + 0.00719528 FAD + 0.0151845 TTP + 0.0424026 GTP + 0.11104 L-Tyrosine + 0.186842 L-Threonine + 0.00309563 Stearoyllipoteichoic acid (n=24), linked, unsubstituted + 0.267561 L-Alanine + 0.0261242 CTP + 0.261005 L-Glutamine + 41.2914 ATP + 0.00719528 NADP + 0.056954 L-Cysteine + 0.00719528 Fe2+ + 0.00719528 BIOT + 0.00719528 Putrescine + 0.34746 L-Leucine + 0.00719528 UDP-N-acetylglucosamine + 0.00719528 CoA + 0.00719528 ACP + 0.00719528 Spermidine + 0.00309563 Stearoyllipoteichoic acid (n=24), linked, N-acetyl-D-glucosamine + 0.148326 L-Aspartate + 0.00719528 Mg + 0.00309563 Bactoprenyl diphosphate + 0.00719528 NAD + DNA replication + 0.261005 L-Glutamate + 0.00309563 Peptidoglycan polymer (n subunits) + 0.0151845 dATP + 0.00719528 FMN + 0.00719528 K+ + 0.216753 L-Serine + 0.00719528 Zn2+ + 0.00719528 Menaquinone 8 + 0.307716 L-Valine + 0.148326 L-Asparagine + 41.257 H+ + 0.0819482 L-Histidine + 0.113498 L-Methionine + 0.0116907 dCTP + 0.00719528 Riboflavin + 0.270429 L-Isoleucine + 0.0282247 UTP + 0.00719528 fe3 + 0.00719528 10-Formyltetrahydrofolate + 0.00719528 Ubiquinone-8 + 0.00719528 Cu2+ + 0.00719528 Pyridoxal phosphate => 0.00719528 Cobinamide + 0.00719528 apo-ACP + 0.00719528 Dimethylbenzimidazole + Biomass + 41.2498 Phosphate + 41.257 ADP + 0.0123825 Peptidoglycan polymer (n-1 subunits) + 45.354 H2O + 0.184897 PPi